Glutathione metabolism - Janthinobacterium sp. 17J80-10
KEGG pathway jaj00480
Organism: Janthinobacterium sp. 17J80-10 (Prokaryotes > Bacteria > Betaproteobacteria > Janthinobacterium)
Projected from a reference pathway through KEGG orthologs, so not all of it need apply to this organism.
Class: Metabolism > Metabolism of other amino acids

Glutathione biosynthesis, glutamate => glutathione (module M00118, complete in this genome)
(1) L-Glutamate => gamma-L-Glutamyl-L-cysteine. ATP + L-Glutamate + L-Cysteine <=> ADP + Orthophosphate + gamma-L-Glutamyl-L-cysteine (R00894, EC 6.3.2.2). Catalysed by glutamate---cysteine ligase: gshA (EKL02_02700); glutamate---cysteine ligase / carboxylate-amine ligase: EKL02_14930.
(2) gamma-L-Glutamyl-L-cysteine => Glutathione. ATP + gamma-L-Glutamyl-L-cysteine + Glycine <=> ADP + Orthophosphate + Glutathione (R00497, EC 6.3.2.3). Catalysed by glutathione synthase: EKL02_02705.

Further reactions
- Glutathione => Glutathione disulfide. Hydrogen peroxide + 2 Glutathione <=> Glutathione disulfide + 2 H2O (R00274, EC 1.11.1.9). Catalysed by glutathione peroxidase: EKL02_01390, EKL02_16855.
- Cys-Gly => Glycine + L-Cysteine. Cys-Gly + H2O <=> L-Cysteine + Glycine (R00899, EC 3.4.11.1, 3.4.11.2). Catalysed by leucyl aminopeptidase: EKL02_08145; aminopeptidase N: EKL02_15810.
- RX + Glutathione => R-S-Glutathione. RX + Glutathione <=> Halide + R-S-Glutathione (R03522, EC 2.5.1.18). Catalysed by glutathione S-transferase: EKL02_01965, EKL02_03390, EKL02_06205, EKL02_07660.
- R-S-Cysteinylglycine => S-Substituted L-cysteine + Glycine. R-S-Cysteinylglycine + H2O <=> S-Substituted L-cysteine + Glycine (R04951, EC 3.4.11.1, 3.4.11.2). Catalysed by leucyl aminopeptidase: EKL02_08145; aminopeptidase N: EKL02_15810.
- Glutathione => Glutathione disulfide. 2 Glutathione + ROOH <=> Glutathione disulfide + H2O + ROH (R12578, EC 1.11.1.27). Catalysed by glutaredoxin/glutathione-dependent peroxiredoxin: EKL02_04450.
- NADP+ => NADPH. Isocitrate + NADP+ <=> 2-Oxoglutarate + CO2 + NADPH + H+ (R00267, EC 1.1.1.42). Catalysed by isocitrate dehydrogenase: EKL02_14625.
- NADP+ => NADPH. beta-D-Glucose 6-phosphate + NADP+ <=> D-Glucono-1,5-lactone 6-phosphate + NADPH + H+ (R02736, EC 1.1.1.363, 1.1.1.49). Catalysed by glucose-6-phosphate 1-dehydrogenase: zwf (EKL02_14100).
- Putrescine => Spermidine. S-Adenosylmethioninamine + Putrescine <=> 5'-Methylthioadenosine + Spermidine (R01920, EC 2.5.1.16). Catalysed by spermidine synthase: EKL02_01440.
- Cadaverine => Aminopropylcadaverine. S-Adenosylmethioninamine + Cadaverine <=> 5'-Methylthioadenosine + Aminopropylcadaverine (R08359, EC 2.5.1.16). Catalysed by spermidine synthase: EKL02_01440.

Modules complete in this genome
- Glutathione biosynthesis, glutamate => glutathione (M00118)
